Pathway: 2-Oxocarboxylic acid metabolism - Sedimentibacter sp. zth1
KEGG pathway sedz01210
Organism: Sedimentibacter sp. zth1 (Prokaryotes > Bacteria > other Bacillota > Sedimentibacter)
Derived from the reference map by orthology, which does not show that the pathway is active here.
Class: Pathway map

## Reactions
* Pyruvate => (S)-2-Acetolactate. (S)-2-Acetolactate + CO2 <=> 2 Pyruvate (R00226, EC 2.2.1.6). Catalysed by acetolactate synthase I/II/III large subunit: JYG23_07340.
* 3-Methyl-2-oxobutanoic acid <=> L-Valine. L-Valine + 2-Oxoglutarate <=> 3-Methyl-2-oxobutanoic acid + L-Glutamate (R01214, EC 2.6.1.42). Catalysed by branched-chain amino acid aminotransferase: JYG23_11555.
* 2-Oxobutanoate => (S)-2-Aceto-2-hydroxybutanoate. Pyruvate + 2-Oxobutanoate <=> (S)-2-Aceto-2-hydroxybutanoate + CO2 (R08648, EC 2.2.1.6). Catalysed by acetolactate synthase I/II/III large subunit: JYG23_07340.
* (S)-3-Methyl-2-oxopentanoic acid <=> L-Isoleucine. L-Isoleucine + 2-Oxoglutarate <=> (S)-3-Methyl-2-oxopentanoic acid + L-Glutamate (R02199, EC 2.6.1.42). Catalysed by branched-chain amino acid aminotransferase: JYG23_11555.
* L-Glutamate => N-Acetyl-L-glutamate. Acetyl-CoA + L-Glutamate <=> CoA + N-Acetyl-L-glutamate (R00259, EC 2.3.1.1). Catalysed by N-acetylglutamate synthase: JYG23_10395.
* N-Acetyl-L-glutamate 5-semialdehyde => N-Acetylornithine. N-Acetylornithine + 2-Oxoglutarate <=> N-Acetyl-L-glutamate 5-semialdehyde + L-Glutamate (R02283, EC 2.6.1.11). Catalysed by acetylornithine/N-succinyldiaminopimelate aminotransferase: JYG23_10570.
* L-Aspartate => 4-Phospho-L-aspartate. ATP + L-Aspartate <=> ADP + 4-Phospho-L-aspartate (R00480, EC 2.7.2.4). Catalysed by aspartate kinase: JYG23_12755.
* 4-Phospho-L-aspartate => L-Aspartate 4-semialdehyde. L-Aspartate 4-semialdehyde + Orthophosphate + NADP+ <=> 4-Phospho-L-aspartate + NADPH + H+ (R02291, EC 1.2.1.11). Catalysed by aspartate-semialdehyde dehydrogenase: JYG23_14215.
* Links 2-Oxoglutarate + L-Phenylalanine and L-Glutamate + Phenylpyruvate. L-Phenylalanine + 2-Oxoglutarate <=> Phenylpyruvate + L-Glutamate (R00694, EC 2.6.1.1). Catalysed by aspartate aminotransferase: JYG23_11890.
* Links 2-Oxoglutarate + L-Tyrosine and L-Glutamate + 3-(4-Hydroxyphenyl)pyruvate. L-Tyrosine + 2-Oxoglutarate <=> 3-(4-Hydroxyphenyl)pyruvate + L-Glutamate (R00734, EC 2.6.1.1). Catalysed by aspartate aminotransferase: JYG23_11890.
* 2-Oxoglutarate => Succinyl-CoA. 2 Reduced ferredoxin + Succinyl-CoA + CO2 + 2 H+ <=> 2 Oxidized ferredoxin + 2-Oxoglutarate + CoA (R01197, EC 1.2.7.11, 1.2.7.3). Catalysed by 2-oxoglutarate/2-oxoacid ferredoxin oxidoreductase subunit alpha: JYG23_01615, JYG23_04915; 2-oxoglutarate/2-oxoacid ferredoxin oxidoreductase subunit beta: JYG23_01620, JYG23_04910; 2-oxoglutarate ferredoxin oxidoreductase subunit delta: JYG23_01610, JYG23_04920; 2-oxoglutarate ferredoxin oxidoreductase subunit gamma: JYG23_01625, JYG23_04905.
* Pyruvate => Acetyl-CoA. 2 Reduced ferredoxin + Acetyl-CoA + CO2 + 2 H+ <=> 2 Oxidized ferredoxin + Pyruvate + CoA (R01196, EC 1.2.7.1, 1.2.7.11). Catalysed by 2-oxoglutarate/2-oxoacid ferredoxin oxidoreductase subunit alpha: JYG23_01615, JYG23_04915; 2-oxoglutarate/2-oxoacid ferredoxin oxidoreductase subunit beta: JYG23_01620, JYG23_04910; pyruvate-ferredoxin/flavodoxin oxidoreductase: nifJ (JYG23_14290).
* Pyruvate => Acetyl-CoA. Pyruvate + CoA + Oxidized flavodoxin <=> Acetyl-CoA + CO2 + Reduced flavodoxin (R10866, EC 1.2.8.1). Catalysed by pyruvate-ferredoxin/flavodoxin oxidoreductase: nifJ.
* 2-Oxobutanoate <=> (S)-2-Aminobutanoate. (S)-2-Aminobutanoate + 2-Oxoglutarate <=> 2-Oxobutanoate + L-Glutamate (R10991, EC 2.6.1.42). Catalysed by branched-chain amino acid aminotransferase: JYG23_11555.
* Oxaloacetate <=> L-Aspartate. L-Aspartate + 2-Oxoglutarate <=> Oxaloacetate + L-Glutamate (R00355, EC 2.6.1.1). Catalysed by aspartate aminotransferase: JYG23_11890.
* 4-Methyl-2-oxopentanoate <=> L-Leucine. L-Leucine + 2-Oxoglutarate <=> 4-Methyl-2-oxopentanoate + L-Glutamate (R01090, EC 2.6.1.42). Catalysed by branched-chain amino acid aminotransferase: JYG23_11555.
* Links 2-Oxo-5-methylthiopentanoic acid and Homomethionine. 2-Oxo-5-methylthiopentanoic acid + L-Amino acid <=> Homomethionine + 2-Oxo acid (R08622, EC 2.6.1.-). Catalysed by branched-chain amino acid aminotransferase: JYG23_11555.
* Links 2-Oxo-6-methylthiohexanoic acid and Dihomomethionine. 2-Oxo-6-methylthiohexanoic acid + L-Amino acid <=> Dihomomethionine + 2-Oxo acid (R08626, EC 2.6.1.-). Catalysed by branched-chain amino acid aminotransferase: JYG23_11555.

## Modules complete in this genome
* Pyruvate oxidation, pyruvate => acetyl-CoA (M00307)
